Streptomycin biosynthesis in Treponema primitia ZAS-2
Subsystem of KBase model GCF_000214375.1, a genome-scale metabolic model of Treponema primitia ZAS-2. It holds 7 reactions and 10 genes.
The model file names no subsystems; reactions are grouped by the subsystem or pathway that their identifiers have in BiGG, VMH, KEGG or MetaCyc, so a group may be only a fragment of its pathway.

- Glucose-1-phosphate + TTP <-> PPi + dTDPglucose in the cytosol. dTTP:alpha-D-glucose-1-phosphate thymidylyltransferase (EC 2.7.7.24), encoded by TREPR_RS08160.
- dTDPglucose -> H2O + dTDP-4-oxo-6-deoxy-D-glucose in the cytosol. dTDPglucose 4,6-hydro-lyase (EC 4.2.1.46), encoded by TREPR_RS08230 and TREPR_RS08145.
- dTDP-4-oxo-6-deoxy-D-glucose <-> dTDP-4-oxo-L-rhamnose in the cytosol. dTDP-4-dehydro-6-deoxy-D-glucose 3,5-epimerase (EC 5.1.3.13), encoded by TREPR_RS08190 and TREPR_RS08155.
- NADP + dTDP-rhamnose <-> NADPH + H+ + dTDP-4-oxo-L-rhamnose in the cytosol. dTDP-6-deoxy-L-mannose:NADP+ 4-oxidoreductase (EC 1.1.1.133), encoded by TREPR_RS00350 and TREPR_RS08150.
- H2O + Inositol 3-phosphate -> Phosphate + L-Inositol in the cytosol. 1D-myo-Inositol 3-phosphate phosphohydrolase (EC 3.1.3.25), encoded by TREPR_RS15880.
- NAD + L-Inositol <-> NADH + H+ + 2-Inosose in the cytosol. myo-Inositol:NAD+ 2-oxidoreductase (EC 1.1.1.18), encoded by TREPR_RS03495.
- ATP + D-Glucose <-> ADP + H+ + D-glucose-6-phosphate in the cytosol. ATP:D-glucose 6-phosphotransferase (EC 2.7.1.1, 2.7.1.2), encoded by TREPR_RS12815.

Genes: TREPR_RS08190, TREPR_RS08155, TREPR_RS08230, TREPR_RS08145, TREPR_RS03495, TREPR_RS08160, TREPR_RS15880, TREPR_RS12815, TREPR_RS00350, TREPR_RS08150